One subsystem of Path2Models BMID000000142752, a genome-scale metabolic model of Chlamydia trachomatis serovar G (strain G/9301): 3 reactions and 6 genes.
The model assigns no subsystems; reactions are grouped by the KEGG pathway of their KEGG reaction, so a group may be only a fragment of its pathway. Arrows are two-way because the pipeline did not curate directions.

- H(+) + malonyl-CoA(5-) + ADP + phosphate <-> acetyl-CoA(4-) + ATP + bicarbonate in the intracellular. Acetyl-CoA:carbon-dioxide ligase (ADP-forming) (EC 6.4.1.2), encoded by CTG9301_00635 or CTG9301_00640 or CTG9301_01360 or CTG9301_01505.
- ADP + phosphate + succinyl-CoA(5-) <-> CoA + succinate(2-) + ATP in the intracellular. Succinate:CoA ligase (ADP-forming) (EC 6.2.1.4, 6.2.1.5), encoded by CTG9301_04375 or CTG9301_04380.
- H(+) + CoA + succinate(2-) + GTP <-> GDP(2-) + phosphate + succinyl-CoA(5-) in the intracellular. Succinate:CoA ligase (GDP-forming) (EC 6.2.1.4), encoded by CTG9301_04375 or CTG9301_04380.

Subsystem: Propanoate metabolism